A KEGG organism pathway
Organism: Chlamydia psittaci VS225 (Prokaryotes > Bacteria > Chlamydiota > Chlamydia)
The steps and any description are KEGG's general ones. This genome's genes are matched to them by orthology.

Genes
B600_1030: aminotransferase class-V family protein [K04487; EC 2.8.1.7]
B600_0465: aminotransferase class-V family protein [K04487; EC 2.8.1.7]
trmU (B600_0411): tRNA (5-methylaminomethyl-2-thiouridylate)-methyltransferase [K00566; EC 2.8.1.13]

Name of this pathway: Sulfur relay system - Chlamydia psittaci VS225
KEGG pathway cpsv04122
Class: Genetic Information Processing > Folding, sorting and degradation

Ubiquitin and ubiquitin-like proteins (Ubls) are signalling messengers that control many cellular functions, such as cell proliferation, apoptosis, and DNA repair. It is suggested that Ub-protein modification evolved from prokaryotic sulfurtransfer systems. Molybdenum cofactor (Moco) and thiamin are sulfur-containing cofactors whose biosynthesis includes a key sulfur transfer step that uses unique sulfur carrier proteins, MoaD and ThiS. Ubiquitin, MoaD, and ThiS are all structurally related proteins whose C-termini are activated through adenylation by homologous E1-like enzymes. s2T biosynthesis may share similar chemistry with Moco and thiamin synthesis. In Saccharomyces cerevisiae, Urm1 and Uba4 function as part of a ubl protein conjugation system, though they have sequence homology to bacterial sulfur-transfer enzymes and the ability to function in sulfur transfer.
